Lactobacillus rhamnosus strain HCT70 (Tjmoutinho/Lactobacillus): Reactions with no subsystem (part 1 of 2)
Organism: Lacticaseibacillus rhamnosus
300 reactions and 228 genes.

- H2O + N-Acyl-L-aspartate <=> L-Aspartate + Carboxylic acid in the cytosol. N-Acyl-L-aspartate amidohydrolase (EC 3.5.1.15), encoded by 47715_._207_._peg_._2375.
- H2O + gly-asp-L <=> Glycine + L-Aspartate in the cytosol. aminopeptidase (EC 3.4.13.18), encoded by 47715_._207_._peg_._2683 or (47715_._207_._peg_._1504 or 47715_._207_._peg_._2025).
- H2O + Gly-Phe <=> Glycine + L-Phenylalanine in the cytosol. Gly-Phe aminopeptidase (EC 3.4.11.2), encoded by 47715_._207_._peg_._2683 or (47715_._207_._peg_._1504 or 47715_._207_._peg_._2025).
- H2O + L-alanylglycine <=> Glycine + L-Alanine in the cytosol. aminopeptidase (EC 3.4.13.18), encoded by 47715_._207_._peg_._2683 or (47715_._207_._peg_._1504 or 47715_._207_._peg_._2025).
- H2O + Gly-Tyr <=> Glycine + L-Tyrosine in the cytosol. Gly-Try aminopeptidase (EC 3.4.11.2), encoded by 47715_._207_._peg_._2683 or (47715_._207_._peg_._1504 or 47715_._207_._peg_._2025).
- H2O + Gly-Gln <=> Glycine + L-Glutamine in the cytosol. aminopeptidase (EC 3.4.13.18), encoded by 47715_._207_._peg_._2683 or (47715_._207_._peg_._1504 or 47715_._207_._peg_._2025).
- H2O + Gly-Cys <=> Glycine + L-Cysteine in the cytosol. Gly-Cys aminopeptidase (EC 3.4.11.2), encoded by 47715_._207_._peg_._2683 or (47715_._207_._peg_._1504 or 47715_._207_._peg_._2025).
- H2O + gly-glu-L <=> L-Glutamate + Glycine in the cytosol. methionyl aminopeptidase, encoded by 47715_._207_._peg_._2683 or (47715_._207_._peg_._1504 or 47715_._207_._peg_._2025).
- ATP + L-Glutamate + 10-Formyltetrahydrofolate => ADP + Phosphate + H+ + 10-Formyl-THF-L-glutamate in the cytosol. 10-Formyltetrahydrofolate:L-glutamate ligase (ADP-forming) (EC 6.3.2.12, 6.3.2.17), encoded by 47715_._207_._peg_._514 and 47715_._207_._peg_._514.
- H2O + ala-L-glu-L <=> L-Glutamate + L-Alanine in the cytosol. methionyl aminopeptidase, encoded by 47715_._207_._peg_._2683 or (47715_._207_._peg_._1504 or 47715_._207_._peg_._2025).
- 2-Oxoglutarate + 4-Hydroxy-L-glutamate <=> L-Glutamate + 4-Hydroxy-2-oxoglutarate in the cytosol. 4-Hydroxy-L-glutamate:2-oxoglutarate aminotransferase (EC 2.6.1.23), encoded by 47715_._207_._peg_._1222 or 47715_._207_._peg_._2024.
- ATP + L-Glutamate + H+ <=> ADP + L-Glutamyl 1-phosphate in the cytosol. ATP:L-glutamate 1-phosphotransferase (EC 2.7.2.13), encoded by 47715_._207_._peg_._2229.
- 41.2914 ATP + 0.00793966 NAD + 0.00793966 NADP + 0.00793966 CoA + 0.00793966 FAD + 0.00793966 Pyridoxal phosphate + 0.00793966 S-Adenosyl-L-methionine + 0.261005 L-Glutamate + 0.00793966 Heme + 0.00793966 Mn2+ + 0.409331 Glycine + 0.00793966 Zn2+ + 0.267561 L-Alanine + 0.0424026 GTP + 0.323695 L-Lysine + 0.148326 L-Aspartate + 0.00793966 GSH + 0.00793966 Sulfate + 0.193398 L-Arginine + 0.0261242 CTP + 0.261005 L-Glutamine + 0.216753 L-Serine + 0.00793966 TPP + 0.00793966 Cu2+ + 0.113498 L-Methionine + 0.0282247 UTP + 0.00793966 Ca2+ + 0.0544956 L-Tryptophan + 0.176189 L-Phenylalanine + 41.257 H+ + 0.11104 L-Tyrosine + 0.056954 L-Cysteine + 0.00793966 Tetrahydrofolate + 0.00793966 Cl- + 0.34746 L-Leucine + 0.0143401 dATP + 0.00793966 Putrescine + 0.0819482 L-Histidine + 0.161028 L-Proline + 0.148326 L-Asparagine + 0.00793966 Co2+ + 0.307716 L-Valine + 0.186842 L-Threonine + 0.00793966 Calomide + 0.00793966 10-Formyltetrahydrofolate + 0.00793966 K+ + 0.00793966 Riboflavin + 0.0125342 dGTP + 0.00793966 Mg + 0.00793966 Spermidine + 0.270429 L-Isoleucine + 0.00793966 5-Methyltetrahydrofolate + 0.0125342 dCTP + 0.0143401 TTP + 0.00793966 Siroheme + 0.00180606 Bactoprenyl diphosphate + 0.00793966 Fe2+ + 0.00793966 fe3 + 0.00180606 tcam + 0.00793966 ACP + 0.00793966 2-Demethylmenaquinone 8 + 0.00793966 Menaquinone 8 + 0.00858713 phosphatidylethanolamine dioctadecanoyl + 0.00858713 Phosphatidylglycerol dioctadecanoyl + 0.00793966 Ubiquinone-8 + 0.00180606 Peptidoglycan polymer (n subunits) + 0.00180606 glycerol teichoic acid (n=45), linked, unsubstituted + 0.00180606 glycerol teichoic acid (n=45), linked, D-ala substituted + 0.00180606 glycerol teichoic acid (n=45), linked, glucose substituted + 0.00858713 Diisoheptadecanoylphosphatidylethanolamine + 0.00858713 Dianteisoheptadecanoylphosphatidylethanolamine + 0.00858713 Diisoheptadecanoylphosphatidylglycerol + 0.00858713 Dianteisoheptadecanoylphosphatidylglycerol + 0.00180606 Stearoyllipoteichoic acid (n=24), linked, unsubstituted + 0.00180606 Isoheptadecanoyllipoteichoic acid (n=24), linked, unsubstituted + 0.00180606 Anteisoheptadecanoyllipoteichoic acid (n=24), linked, unsubstituted + 0.00180606 Stearoyllipoteichoic acid (n=24), linked, glucose substituted + 0.00180606 Isoheptadecanoyllipoteichoic acid (n=24), linked, glucose substituted + 0.00180606 Anteisoheptadecanoyllipoteichoic acid (n=24), linked, glucose substituted + 0.00180606 Stearoyllipoteichoic acid (n=24), linked, N-acetyl-D-glucosamine + 0.00180606 Isoheptadecanoyllipoteichoic acid (n=24), linked, N-acetyl-D-glucosamine + 0.00180606 Anteisoheptadecanoyllipoteichoic acid (n=24), linked, N-acetyl-D-glucosamine + 0.00180606 Stearoyllipoteichoic acid (n=24), linked, D-alanine substituted + 0.00180606 Isoheptadecanoyllipoteichoic acid (n=24), linked, D-alanine substituted + 0.00180606 Anteisoheptadecanoyllipoteichoic acid (n=24), linked, D-alanine substituted + 0.00858713 Stearoylcardiolipin (B. subtilis) + 0.00858713 Isoheptadecanoylcardiolipin (B. subtilis) + 0.00858713 Anteisoheptadecanoylcardiolipin (B. subtilis) + Protein biosynthesis + DNA replication + RNA transcription => 45.354 H2O + 41.257 ADP + 41.2491 Phosphate + 0.184895 PPi + 0.00793966 Dimethylbenzimidazole + 0.00793966 Cobinamide + Biomass + 0.00793966 apo-ACP + 0.00722423 Peptidoglycan polymer (n-1 subunits) in the cytosol. GramPositiveBiomass auto biomass, no gene assigned.
- Undecaprenyl-diphospho-N-acetylmuramoyl--N-acetylglucosamine-L-ala-D-glu-meso-2-6-diaminopimeloyl-D-ala-D-ala + Peptidoglycan polymer (n-1 subunits) <=> Bactoprenyl diphosphate + Peptidoglycan polymer (n subunits) in the cytosol. Peptidoglycan subunit synthesis, encoded by 47715_._207_._peg_._1227 or 47715_._207_._peg_._2288 or 47715_._207_._peg_._2848.
- Prenol-45n teichoic acid + Peptidoglycan polymer (n-1 subunits) => H+ + Undecaprenylphosphate + glycerol teichoic acid (n=45), linked, unsubstituted in the cytosol. Teichoic acid (unsubstituted) export (EC 3.6.3.40), no gene assigned.
- Prenol-45n teichoic acid-alanine substituted + Peptidoglycan polymer (n-1 subunits) => H+ + Undecaprenylphosphate + glycerol teichoic acid (n=45), linked, D-ala substituted in the cytosol. Teichoic acid (D-alanine substituted) export (EC 3.6.3.40), no gene assigned.
- Prenol-45n teichoic acid-glucose substituted + Peptidoglycan polymer (n-1 subunits) => H+ + Undecaprenylphosphate + glycerol teichoic acid (n=45), linked, glucose substituted in the cytosol. Teichoic acid (glucose substituted) export (EC 3.6.3.40), no gene assigned.
- H2O + ala-L-Thr-L <=> L-Alanine + L-Threonine in the cytosol. methionyl aminopeptidase, encoded by 47715_._207_._peg_._2683 or (47715_._207_._peg_._1504 or 47715_._207_._peg_._2025).
- H2O + Ala-Gln <=> L-Alanine + L-Glutamine in the cytosol. aminopeptidase (EC 3.4.13.18), encoded by 47715_._207_._peg_._2683 or (47715_._207_._peg_._1504 or 47715_._207_._peg_._2025).
- H2O + ala-L-asp-L <=> L-Alanine + L-Aspartate in the cytosol. aminopeptidase (EC 3.4.13.18), encoded by 47715_._207_._peg_._2683 or (47715_._207_._peg_._1504 or 47715_._207_._peg_._2025).
- H2O + Ala-His <=> L-Alanine + L-Histidine in the cytosol. aminopeptidase (EC 3.4.13.18), encoded by 47715_._207_._peg_._2683 or (47715_._207_._peg_._1504 or 47715_._207_._peg_._2025).
- H2O + H+ + met-L-ala-L <=> L-Alanine + L-Methionine in the cytosol. methionyl aminopeptidase, encoded by 47715_._207_._peg_._2683 or (47715_._207_._peg_._1504 or 47715_._207_._peg_._2025).
- H2O + Gly-Met <=> Glycine + L-Methionine in the cytosol. aminopeptidase (EC 3.4.13.18), encoded by 47715_._207_._peg_._2683 or (47715_._207_._peg_._1504 or 47715_._207_._peg_._2025).
- H2O + Gly-Leu <=> Glycine + L-Leucine in the cytosol. Gly-Leu aminopeptidase (EC 3.4.11.2), encoded by 47715_._207_._peg_._2683 or (47715_._207_._peg_._1504 or 47715_._207_._peg_._2025).
- H2O + Glycodeoxycholate <=> Glycine + Deoxycholate in the cytosol. Glycodeoxycholate amidohydrolase (EC 3.5.1.24), encoded by 47715_._207_._peg_._2663.
- H2O + gly-asn-L <=> Glycine + L-Asparagine in the cytosol. methionyl aminopeptidase, encoded by 47715_._207_._peg_._2683 or (47715_._207_._peg_._1504 or 47715_._207_._peg_._2025).
- H2O + Taurodeoxycholate <=> Taurine + Deoxycholate in the cytosol. Taurodeoxycholate amidohydrolase (EC 3.5.1.24), encoded by 47715_._207_._peg_._2663.
- H2O + H+ + N(alpha)-Benzyloxycarbonyl-L-leucine <=> CO2 + L-Leucine + Phenylcarbinol in the cytosol. N(alpha)-Benzyloxycarbonyl-L-leucine urethanehydrolase (EC 3.5.1.64), encoded by 47715_._207_._peg_._782.
- H2O + 2 NAD + L-Histidinol <=> 2 NADH + 3 H+ + L-Histidine in the cytosol. L-Histidinol:NAD+ oxidoreductase (EC 1.1.1.23), encoded by 47715_._207_._peg_._1269.
- ATP + L-Tyrosine + L-Cysteine + 1-deoxy-D-xylulose5-phosphate => H2O + CO2 + PPi + AMP + L-Alanine + 2 H+ + 4-Methyl-5--2-phosphoethyl-thiazole + 4-Hydroxy-benzylalcohol in the cytosol. thiazole phosphate synthesis, encoded by 47715_._207_._peg_._475.
- H2O + O-Acylcarnitine <=> Carboxylic acid + H+ + Carnitine in the cytosol. O-Acylcarnitine acylhydrolase (EC 3.1.1.28), encoded by 47715_._207_._peg_._2169.
- H2O + Acyl-CoA <=> CoA + Carboxylic acid + 2 H+ in the cytosol. Acyl-CoA hydrolase (EC 3.1.2.18, 3.1.2.19, 3.1.2.20), encoded by 47715_._207_._peg_._163.
- 24 UDP-glucose + Palmitoyllipoteichoic acid (n=24), linked, unsubstituted <=> 24 UDP + Palmitoyllipoteichoic acid (n=24), linked, glucose substituted in the cytosol. palmitoyl-lipoteichoic acid synthesis (n=24), linked, glucose substituted (EC 2.4.1.52), encoded by 47715_._207_._peg_._1879 or 47715_._207_._peg_._1880 or 47715_._207_._peg_._2021 or 47715_._207_._peg_._2022 or 47715_._207_._peg_._773 or 47715_._207_._peg_._774.
- ATP + CoA + fa6 => PPi + AMP + fa6coa in the cytosol. FACOAL160(ISO) (EC 6.2.1.3), encoded by 47715_._207_._peg_._1169.
- CoA + 2 H+ + 14-methyl-pentadecanoyl-ACP <=> fa6coa + ACP in the cytosol. 14-methyl-pentadecanoyl-ACP:[acyl-carrier-protein] transferase (EC 2.3.1.0), encoded by 47715_._207_._peg_._423.
- CoA + Myristoyl-ACP <=> Myristoyl-CoA + ACP in the cytosol. [Acyl-carrier-protein] acetyltransferase, encoded by 47715_._207_._peg_._423.
- CoA + H+ + Octodecanoyl-ACP <=> strcoa + ACP in the cytosol. stearyl-ACP:[acyl-carrier-protein] transferase (EC 2.3.1.3), encoded by 47715_._207_._peg_._423.
- CoA + 2 H+ + 13-methyl-tetra-decanoyl-ACP <=> fa3coa + ACP in the cytosol. 13-methyl-tetra-decanoyl-ACP:[acyl-carrier-protein] transferase (EC 2.3.1.0), encoded by 47715_._207_._peg_._423.
- 2-Methylbutyryl-CoA + ACP <=> CoA + H+ + 2-methylbutyryl-ACP in the cytosol. 2-methylbutanoyl-CoA:[acyl-carrier-protein] transferase (EC 2.3.1.0), encoded by 47715_._207_._peg_._423.
- Malonyl-acyl-carrierprotein- + 2-methylbutyryl-ACP => CO2 + ACP + 4-methyl-3-oxo-hexanoyl-ACP in the cytosol. 4-methyl-3-oxo-hexanoyl-ACP:malonyl-[acyl-carrier-protein] C-acyltransferase (decarboxylating) (EC 2.3.1.0), encoded by 47715_._207_._peg_._420 and 47715_._207_._peg_._425.
- Isobutyryl-CoA + ACP <=> CoA + H+ + isobutyryl-ACP in the cytosol. 2-methylpropionyl-CoA:[acyl-carrier-protein] transferase (EC 2.3.1.0), encoded by 47715_._207_._peg_._423.
- Malonyl-acyl-carrierprotein- + isobutyryl-ACP => CO2 + ACP + 4-methyl-3-oxo-pentanoyl-ACP in the cytosol. 2-methylpropionyl-ACP:malonyl-[acyl-carrier-protein] C-acyltransferase (decarboxylating) (EC 2.3.1.0), encoded by 47715_._207_._peg_._420 and 47715_._207_._peg_._425.
- CoA + 2 H+ + 14-methyl-hexa-decanoyl-ACP <=> fa12coa + ACP in the cytosol. 14-methyl-hexa-decanoyl-ACP:[acyl-carrier-protein] transferase (EC 2.3.1.0), encoded by 47715_._207_._peg_._423.
- fa12coa + 1-anteisoheptadecanoyl-sn-glycerol 3-phosphate => CoA + H+ + 1,2-dianteisoheptadecanoyl-sn-glycerol 3-phosphate in the cytosol. anteisoheptadecanoyl-1-acylglycerol-3-phosphate O-acyltransferase (EC 2.3.1.51), no gene assigned.
- ATP + 1,2-Dianteisoheptadecanoyl-sn-glycerol <=> ADP + 1,2-dianteisoheptadecanoyl-sn-glycerol 3-phosphate in the cytosol. anteisoheptadecanoyl-Diacylglycerol kinase (EC 2.7.1.107), encoded by 47715_._207_._peg_._2342.
- CTP + 1,2-dianteisoheptadecanoyl-sn-glycerol 3-phosphate <=> PPi + H+ + CDP-1,2-dianteisoheptadecanoylglycerol in the cytosol. anteisoheptadecanoyl-phosphatidate cytidylyltransferase (EC 2.7.7.41), encoded by 47715_._207_._peg_._809.
- Glycerol-3-phosphate + CDP-1,2-dianteisoheptadecanoylglycerol <=> CMP + Dianteisoheptadecanoylphosphatidylglycerophosphate in the cytosol. anteisoheptadecanoyl-CDPdiacylglycerol:sn-glycerol-3-phosphate 3-phosphatidyltransferase (EC 2.7.8.5), encoded by 47715_._207_._peg_._2183.
- H2O + Dianteisoheptadecanoylphosphatidylglycerophosphate => Phosphate + H+ + Dianteisoheptadecanoylphosphatidylglycerol in the cytosol. anteisoheptadecanoyl-Phosphatidylglycerophosphate phosphohydrolase (EC 3.1.3.27), no gene assigned.
- 2 Dianteisoheptadecanoylphosphatidylglycerol => Glycerol + Anteisoheptadecanoylcardiolipin (B. subtilis) in the cytosol. anteisoheptadecanoyl-cardiolipin synthase, no gene assigned.
- H2O + Glycerophosphoglycerol <=> H+ + Glycerol-3-phosphate + Glycerol in the cytosol. Glycerophosphodiester phosphodiesterase (Glycerophosphoglycerol) (EC 3.1.4.46), encoded by 47715_._207_._peg_._2295 or 47715_._207_._peg_._2377 or 47715_._207_._peg_._2843.
- Glycerol-3-phosphate + CDP-1,2-diisopentadecanoylglycerol <=> CMP + Diisopentadecanoylphosphatidylglycerophosphate in the cytosol. isopentadecanoyl-CDPdiacylglycerol:sn-glycerol-3-phosphate 3-phosphatidyltransferase (EC 2.7.8.5), encoded by 47715_._207_._peg_._2183.
- Glycerol-3-phosphate + CDP-1,2-dianteisopentadecanoylglycerol <=> CMP + Dianteisopentadecanoylphosphatidylglycerophosphate in the cytosol. anteisopentadecanoyl-CDPdiacylglycerol:sn-glycerol-3-phosphate 3-phosphatidyltransferase (EC 2.7.8.5), encoded by 47715_._207_._peg_._2183.
- Glycerol-3-phosphate + CDP-1,2-dihexadecanoylglycerol <=> CMP + Phosphatidylglycerophosphate dihexadecanoyl in the cytosol. Phosphatidylglycerol synthase (n-C16:0) (EC 2.7.8.5), encoded by 47715_._207_._peg_._2183.
- Glycerol-3-phosphate + CDP-1,2-dioctadec-11-enoylglycerol <=> CMP + Phosphatidylglycerophosphate dioctadec-11-enoyl in the cytosol. Phosphatidylglycerol synthase (n-C18:1) (EC 2.7.8.5), encoded by 47715_._207_._peg_._2183.
- Glycerol-3-phosphate + CDP-1,2-diisohexadecanoylglycerol <=> CMP + Diisohexadecanoylphosphatidylglycerophosphate in the cytosol. isohexadecanoyl-CDPdiacylglycerol:sn-glycerol-3-phosphate 3-phosphatidyltransferase (EC 2.7.8.5), encoded by 47715_._207_._peg_._2183.
- Glycerol-3-phosphate + Menaquinone 8 => Glycerone-phosphate + Menaquinol 8 in the cytosol. glycerol-3-phosphate dehydrogenase (menaquinone-8) (EC 1.1.99.5), encoded by 47715_._207_._peg_._3002.
- Glycerol-3-phosphate + CDP-1,2-dioctadecanoylglycerol <=> CMP + Phosphatidylglycerophosphate dioctadecanoyl in the cytosol. Phosphatidylglycerol synthase (n-C18:0) (EC 2.7.8.5), encoded by 47715_._207_._peg_._2183.
- Glycerol-3-phosphate + CDP-1,2-ditetradec-7-enoylglycerol <=> CMP + Phosphatidylglycerophosphate ditetradec-7-enoyl in the cytosol. Phosphatidylglycerol synthase (n-C14:1) (EC 2.7.8.5), encoded by 47715_._207_._peg_._2183.
- Glycerol-3-phosphate + CDP-1,2-ditetradecanoylglycerol <=> CMP + Phosphatidylglycerophosphate ditetradecanoyl in the cytosol. Phosphatidylglycerol synthase (n-C14:0) (EC 2.7.8.5), encoded by 47715_._207_._peg_._2183.
- Glycerol-3-phosphate + CDP-1,2-diisoheptadecanoylglycerol <=> CMP + Diisoheptadecanoylphosphatidylglycerophosphate in the cytosol. isoheptadecanoyl-CDPdiacylglycerol:sn-glycerol-3-phosphate 3-phosphatidyltransferase (EC 2.7.8.5), encoded by 47715_._207_._peg_._2183.
- H2O + Diisoheptadecanoylphosphatidylglycerophosphate => Phosphate + H+ + Diisoheptadecanoylphosphatidylglycerol in the cytosol. isoheptadecanoyl-Phosphatidylglycerophosphate phosphohydrolase (EC 3.1.3.27), no gene assigned.
- 2 Diisoheptadecanoylphosphatidylglycerol => Glycerol + Isoheptadecanoylcardiolipin (B. subtilis) in the cytosol. isoheptadecanoyl-cardiolipin synthase, no gene assigned.
- Glycerol-3-phosphate + CDP-1,2-diisotetradecanoylglycerol <=> CMP + Diisotetradecanoylphosphatidylglycerophosphate in the cytosol. isotetradecanoyl-CDPdiacylglycerol:sn-glycerol-3-phosphate 3-phosphatidyltransferase (EC 2.7.8.5), encoded by 47715_._207_._peg_._2183.
- Glycerol-3-phosphate + CDP-1,2-didodecanoylglycerol <=> CMP + Phosphatidylglycerophosphate didodecanoyl in the cytosol. Phosphatidylglycerol synthase (n-C12:0) (EC 2.7.8.5), encoded by 47715_._207_._peg_._2183.
- Glycerol-3-phosphate + CDP-1,2-dihexadec-9-enoylglycerol <=> CMP + Phosphatidylglycerophosphate dihexadec-9-enoyl in the cytosol. Phosphatidylglycerol synthase (n-C16:1) (EC 2.7.8.5), encoded by 47715_._207_._peg_._2183.
- Glycerol-3-phosphate + fa11coa => CoA + 1-isoheptadecanoyl-sn-glycerol 3-phosphate in the cytosol. isoheptadecanoyl-glycerol-3-phosphate O-acyltransferase (EC 2.3.1.15), no gene assigned.
- fa11coa + 1-isoheptadecanoyl-sn-glycerol 3-phosphate => CoA + H+ + 1,2-diisoheptadecanoyl-sn-glycerol 3-phosphate in the cytosol. isoheptadecanoyl-1-acylglycerol-3-phosphate O-acyltransferase (EC 2.3.1.51), no gene assigned.
- ATP + 1,2-Diisoheptadecanoyl-sn-glycerol <=> ADP + 1,2-diisoheptadecanoyl-sn-glycerol 3-phosphate in the cytosol. isoheptadecanoyl-Diacylglycerol kinase (EC 2.7.1.107), encoded by 47715_._207_._peg_._2342.
- CTP + 1,2-diisoheptadecanoyl-sn-glycerol 3-phosphate <=> PPi + H+ + CDP-1,2-diisoheptadecanoylglycerol in the cytosol. isoheptadecanoyl-phosphatidate cytidylyltransferase (EC 2.7.7.41), encoded by 47715_._207_._peg_._809.
- L-Serine + CDP-1,2-diisoheptadecanoylglycerol => CMP + 2 H+ + Diisoheptadecanoylphosphatidylserine in the cytosol. isoheptadecanoyl-CDPdiacylglycerol-serine O-phosphatidyltransferase (EC 2.7.8.8), no gene assigned.
- 2 H+ + Diisoheptadecanoylphosphatidylserine => CO2 + Diisoheptadecanoylphosphatidylethanolamine in the cytosol. isoheptadecanoyl-phosphatidylserine decarboxylase (EC 4.1.1.65), no gene assigned.
- 2 H+ + Glycerol-3-phosphate + ocdca => H2O + 2-octadecanoyl-sn-glycerol 3-phosphate in the cytosol. Lysophospholipase L2 (2-acylglycerophosphotidate, n-C18:0) (EC 3.1.1.5), no gene assigned.
- H+ + ocdca + 2-octadecanoyl-sn-glycerol 3-phosphate => H2O + 1,2-dioctadecanoyl-sn-glycerol 3-phosphate in the cytosol. Phospholipase A1 (phosphatidate, n-C18:0) (periplasm) (EC 3.1.1.32), no gene assigned.
- CTP + 1,2-dioctadecanoyl-sn-glycerol 3-phosphate <=> PPi + H+ + CDP-1,2-dioctadecanoylglycerol in the cytosol. CDP-diacylglycerol synthetase (n-C18:0) (EC 2.7.7.41), encoded by 47715_._207_._peg_._809.
- L-Serine + CDP-1,2-dioctadecanoylglycerol => CMP + 2 H+ + phosphatidylserine dioctadecanoyl in the cytosol. Phosphatidylserine syntase (n-C18:0) (EC 2.7.8.8), no gene assigned.
- 2 H+ + phosphatidylserine dioctadecanoyl => CO2 + phosphatidylethanolamine dioctadecanoyl in the cytosol. Phosphatidylserine decarboxylase (n-C18:0) (EC 4.1.1.65), no gene assigned.
- ATP + 1,2-Diacyl-sn-glycerol dioctadecanoyl <=> ADP + 1,2-dioctadecanoyl-sn-glycerol 3-phosphate in the cytosol. diacylglycerol kinase (n-C18:0) (EC 2.7.1.107), encoded by 47715_._207_._peg_._2342.
- Glycerol-3-phosphate + fa12coa => CoA + 1-anteisoheptadecanoyl-sn-glycerol 3-phosphate in the cytosol. anteisoheptadecanoyl-glycerol-3-phosphate O-acyltransferase (EC 2.3.1.15), no gene assigned.
- L-Serine + CDP-1,2-dianteisoheptadecanoylglycerol => CMP + 2 H+ + Dianteisoheptadecanoylphosphatidylserine in the cytosol. anteisoheptadecanoyl-CDPdiacylglycerol-serine O-phosphatidyltransferase (EC 2.7.8.8), no gene assigned.
- 2 H+ + Dianteisoheptadecanoylphosphatidylserine => CO2 + Dianteisoheptadecanoylphosphatidylethanolamine in the cytosol. anteisoheptadecanoyl-phosphatidylserine decarboxylase (EC 4.1.1.65), no gene assigned.
- CoA + 2 H+ + 12-methyl-tetra-decanoyl-ACP <=> fa4coa + ACP in the cytosol. 12-methyl-tetra-decanoyl-ACP:[acyl-carrier-protein] transferase (EC 2.3.1.0), encoded by 47715_._207_._peg_._423.
- CoA + 2 H+ + 12-methyl-tridecanoyl-ACP <=> fa1coa + ACP in the cytosol. 12-methyl-tridecanoyl-ACP:[acyl-carrier-protein] transferase (EC 2.3.1.0), encoded by 47715_._207_._peg_._423.
- CoA + 2 H+ + 15-methyl-hexa-decanoyl-ACP <=> fa11coa + ACP in the cytosol. 15-methyl-hexa-decanoyl-ACP:[acyl-carrier-protein] transferase (EC 2.3.1.0), encoded by 47715_._207_._peg_._423.
- Isovaleryl-CoA + ACP <=> CoA + H+ + isovaleryl-ACP in the cytosol. 3-methylbutanoyl-CoA:[acyl-carrier-protein] transferase (EC 2.3.1.0), encoded by 47715_._207_._peg_._423.
- Malonyl-acyl-carrierprotein- + isovaleryl-ACP => CO2 + ACP + 5-methyl-3-oxo-hexanoyl-ACP in the cytosol. 3-methylbutanoyl-ACP:malonyl-[acyl-carrier-protein] C-acyltransferase (decarboxylating) (EC 2.3.1.0), encoded by 47715_._207_._peg_._420 and 47715_._207_._peg_._425.
- NADPH + H+ + 5-methyl-3-oxo-hexanoyl-ACP => NADP + 5-methyl-3-hydroxy-hexanoyl-ACP in the cytosol. 5-methyl-3-oxo-hexanoyl-ACP:NADP+ oxidoreductase (EC 1.1.1.0), no gene assigned.
- 5-methyl-3-hydroxy-hexanoyl-ACP => H2O + 5-methyl-trans-hex-2-enoyl-ACP in the cytosol. 5-methyl-3-hydroxy-hexanoyl-ACP hydro-lyase (EC 4.2.1.0), no gene assigned.
- NADH + H+ + 5-methyl-trans-hex-2-enoyl-ACP => NAD + 5-methyl-hexanoyl-ACP in the cytosol. 5-methyl-trans-hex-2-enoyl-ACP:NAD+ oxidoreductase (A-specific) (EC 1.3.1.0), no gene assigned.
- Malonyl-acyl-carrierprotein- + 5-methyl-hexanoyl-ACP => CO2 + ACP + 7-methyl-3-oxo-octanoyl-ACP in the cytosol. 5-methyl-hexanoyl-ACP:malonyl-[acyl-carrier-protein] C-acyltransferase (decarboxylating) (EC 2.3.1.0), encoded by 47715_._207_._peg_._420 and 47715_._207_._peg_._425.
- NADPH + H+ + 7-methyl-3-oxo-octanoyl-ACP => NADP + 7-methyl-3-hydroxy-octanoyl-ACP in the cytosol. 7-methyl-3-oxo-octanoyl-ACP:NADP+ oxidoreductase (EC 1.1.1.0), no gene assigned.
- 7-methyl-3-hydroxy-octanoyl-ACP => H2O + 7-methyl-trans-oct-2-enoyl-ACP in the cytosol. 7-methyl-3-hydroxy-octanoyl-ACP hydro-lyase (EC 4.2.1.0), no gene assigned.
- NADH + H+ + 7-methyl-trans-oct-2-enoyl-ACP => NAD + 7-methyl-octanoyl-ACP in the cytosol. 7-methyl-trans-oct-2-enoyl-ACP:NAD+ oxidoreductase (A-specific) (EC 1.3.1.0), no gene assigned.
- Malonyl-acyl-carrierprotein- + 7-methyl-octanoyl-ACP => CO2 + ACP + 9-methyl-3-oxo-decanoyl-ACP in the cytosol. 7-methyl-octanoyl-ACP:malonyl-[acyl-carrier-protein] C-acyltransferase (decarboxylating) (EC 2.3.1.0), encoded by 47715_._207_._peg_._420 and 47715_._207_._peg_._425.
- NADPH + H+ + 9-methyl-3-oxo-decanoyl-ACP => NADP + 9-methyl-3-hydroxy-decanoyl-ACP in the cytosol. 9-methyl-3-oxo-decanoyl-ACP:NADP+ oxidoreductase (EC 1.1.1.0), no gene assigned.
- 9-methyl-3-hydroxy-decanoyl-ACP => H2O + 9-methyl-trans-dec-2-enoyl-ACP in the cytosol. 9-methyl-3-hydroxy-decanoyl-ACP hydro-lyase (EC 4.2.1.0), no gene assigned.
- NADH + H+ + 9-methyl-trans-dec-2-enoyl-ACP => NAD + 9-methyl-decanoyl-ACP in the cytosol. 9-methyl-trans-dec-2-enoyl-ACP:NAD+ oxidoreductase (A-specific) (EC 1.3.1.0), no gene assigned.
- Malonyl-acyl-carrierprotein- + 9-methyl-decanoyl-ACP => CO2 + ACP + 11-methyl-3-oxo-dodecanoyl-ACP in the cytosol. 9-methyl-decanoyl-ACP:malonyl-[acyl-carrier-protein] C-acyltransferase (decarboxylating) (EC 2.3.1.0), encoded by 47715_._207_._peg_._420 and 47715_._207_._peg_._425.
- NADPH + H+ + 11-methyl-3-oxo-dodecanoyl-ACP => NADP + 11-methyl-3-hydroxy-dodecanoyl-ACP in the cytosol. 11-methyl-3-oxo-dodecanoyl-ACP:NADP+ oxidoreductase (EC 1.1.1.0), no gene assigned.
- 11-methyl-3-hydroxy-dodecanoyl-ACP => H2O + 11-methyl-trans-dodec-2-enoyl-ACP in the cytosol. 11-methyl-3-hydroxy-dodecanoyl-ACP hydro-lyase (EC 4.2.1.0), no gene assigned.
- NADH + H+ + 11-methyl-trans-dodec-2-enoyl-ACP => NAD + 11-methyl-dodecanoyl-ACP in the cytosol. 11-methyl-trans-dodec-2-enoyl-ACP:NAD+ oxidoreductase (A-specific) (EC 1.3.1.0), no gene assigned.
- Malonyl-acyl-carrierprotein- + 11-methyl-dodecanoyl-ACP => CO2 + ACP + 13-methyl-3-oxo-tetra-decanoyl-ACP in the cytosol. 11-methyl-dodecanoyl-ACP:malonyl-[acyl-carrier-protein] C-acyltransferase (decarboxylating) (EC 2.3.1.0), encoded by 47715_._207_._peg_._420 and 47715_._207_._peg_._425.
- NADPH + H+ + 13-methyl-3-oxo-tetra-decanoyl-ACP => NADP + 13-methyl-3-hydroxy-tetra-decanoyl-ACP in the cytosol. 13-methyl-3-oxo-tetra-decanoyl-ACP:NADP+ oxidoreductase (EC 1.1.1.0), no gene assigned.
- 13-methyl-3-hydroxy-tetra-decanoyl-ACP => H2O + 13-methyl-trans-tetra-dec-2-enoyl-ACP in the cytosol. 13-methyl-3-hydroxy-tetra-decanoyl-ACP hydro-lyase (EC 4.2.1.0), no gene assigned.
- NADH + H+ + 13-methyl-trans-tetra-dec-2-enoyl-ACP => NAD + 13-methyl-tetra-decanoyl-ACP in the cytosol. 13-methyl-trans-tetra-dec-2-enoyl-ACP:NAD+ oxidoreductase (A-specific) (EC 1.3.1.0), no gene assigned.
- Malonyl-acyl-carrierprotein- + 13-methyl-tetra-decanoyl-ACP => CO2 + ACP + 15-methyl-3-oxo-hexa-decanoyl-ACP in the cytosol. 13-methyl-tetra-decanoyl-ACP:malonyl-[acyl-carrier-protein] C-acyltransferase (decarboxylating) (EC 2.3.1.0), encoded by 47715_._207_._peg_._420 and 47715_._207_._peg_._425.
- NADPH + H+ + 15-methyl-3-oxo-hexa-decanoyl-ACP => NADP + 15-methyl-3-hydroxy-hexa-decanoyl-ACP in the cytosol. 15-methyl-3-oxo-hexa-decanoyl-ACP:NADP+ oxidoreductase (EC 1.1.1.0), no gene assigned.
- 15-methyl-3-hydroxy-hexa-decanoyl-ACP => H2O + 15-methyl-trans-hexa-dec-2-enoyl-ACP in the cytosol. 15-methyl-3-hydroxy-hexa-decanoyl-ACP hydro-lyase (EC 4.2.1.0), no gene assigned.
- NADH + H+ + 15-methyl-trans-hexa-dec-2-enoyl-ACP => NAD + 15-methyl-hexa-decanoyl-ACP in the cytosol. 15-methyl-trans-hexa-dec-2-enoyl-ACP:NAD+ oxidoreductase (A-specific) (EC 1.3.1.0), no gene assigned.
- NADPH + H+ + 4-methyl-3-oxo-hexanoyl-ACP => NADP + 4-methyl-3-hydroxy-hexanoyl-ACP in the cytosol. 4-methyl-3-oxo-hexanoyl-ACP:NADP+ oxidoreductase (EC 1.1.1.0), no gene assigned.
- 4-methyl-3-hydroxy-hexanoyl-ACP => H2O + 4-methyl-trans-hex-2-enoyl-ACP in the cytosol. 4-methyl-3-hydroxy-hexanoyl-ACP hydro-lyase (EC 4.2.1.0), no gene assigned.
- NADH + H+ + 4-methyl-trans-hex-2-enoyl-ACP => NAD + 4-methyl-hexanoyl-ACP in the cytosol. 4-methyl-trans-hex-2-enoyl-ACP:NAD+ oxidoreductase (A-specific) (EC 1.3.1.0), no gene assigned.
- Malonyl-acyl-carrierprotein- + 4-methyl-hexanoyl-ACP => CO2 + ACP + 6-methyl-3-oxo-octanoyl-ACP in the cytosol. 4-methyl-hexanoyl-ACP:malonyl-[acyl-carrier-protein] C-acyltransferase (decarboxylating) (EC 2.3.1.0), encoded by 47715_._207_._peg_._420 and 47715_._207_._peg_._425.
- NADPH + H+ + 6-methyl-3-oxo-octanoyl-ACP => NADP + 6-methyl-3-hydroxy-octanoyl-ACP in the cytosol. 6-methyl-3-oxo-octanoyl-ACP:NADP+ oxidoreductase (EC 1.1.1.0), no gene assigned.
- 6-methyl-3-hydroxy-octanoyl-ACP => H2O + 6-methyl-trans-oct-2-enoyl-ACP in the cytosol. 6-methyl-3-hydroxy-octanoyl-ACP hydro-lyase (EC 4.2.1.0), no gene assigned.
- NADH + H+ + 6-methyl-trans-oct-2-enoyl-ACP => NAD + 6-methyl-octanoyl-ACP in the cytosol. 6-methyl-trans-oct-2-enoyl-ACP:NAD+ oxidoreductase (A-specific) (EC 1.3.1.0), no gene assigned.
- Malonyl-acyl-carrierprotein- + 6-methyl-octanoyl-ACP => CO2 + ACP + 8-methyl-3-oxo-decanoyl-ACP in the cytosol. 6-methyl-octanoyl-ACP:malonyl-[acyl-carrier-protein] C-acyltransferase (decarboxylating) (EC 2.3.1.0), encoded by 47715_._207_._peg_._420 and 47715_._207_._peg_._425.
- NADPH + H+ + 8-methyl-3-oxo-decanoyl-ACP => NADP + 8-methyl-3-hydroxy-decanoyl-ACP in the cytosol. 8-methyl-3-oxo-decanoyl-ACP:NADP+ oxidoreductase (EC 1.1.1.0), no gene assigned.
- 8-methyl-3-hydroxy-decanoyl-ACP => H2O + 8-methyl-trans-dec-2-enoyl-ACP in the cytosol. 8-methyl-3-hydroxy-decanoyl-ACP hydro-lyase (EC 4.2.1.0), no gene assigned.
- NADH + H+ + 8-methyl-trans-dec-2-enoyl-ACP => NAD + 8-methyl-decanoyl-ACP in the cytosol. 8-methyl-trans-dec-2-enoyl-ACP:NAD+ oxidoreductase (A-specific) (EC 1.3.1.0), no gene assigned.
- Malonyl-acyl-carrierprotein- + 8-methyl-decanoyl-ACP => CO2 + ACP + 10-methyl-3-oxo-dodecanoyl-ACP in the cytosol. 8-methyl-decanoyl-ACP:malonyl-[acyl-carrier-protein] C-acyltransferase (decarboxylating) (EC 2.3.1.0), encoded by 47715_._207_._peg_._420 and 47715_._207_._peg_._425.
- NADPH + H+ + 10-methyl-3-oxo-dodecanoyl-ACP => NADP + 10-methyl-3-hydroxy-dodecanoyl-ACP in the cytosol. 10-methyl-3-oxo-dodecanoyl-ACP:NADP+ oxidoreductase (EC 1.1.1.0), no gene assigned.
- 10-methyl-3-hydroxy-dodecanoyl-ACP => H2O + 10-methyl-trans-dodec-2-enoyl-ACP in the cytosol. 10-methyl-3-hydroxy-dodecanoyl-ACP hydro-lyase (EC 4.2.1.0), no gene assigned.
- NADH + H+ + 10-methyl-trans-dodec-2-enoyl-ACP => NAD + 10-methyl-dodecanoyl-ACP in the cytosol. 10-methyl-trans-dodec-2-enoyl-ACP:NAD+ oxidoreductase (A-specific) (EC 1.3.1.0), no gene assigned.
- Malonyl-acyl-carrierprotein- + 10-methyl-dodecanoyl-ACP => CO2 + ACP + 12-methyl-3-oxo-tetra-decanoyl-ACP in the cytosol. 10-methyl-dodecanoyl-ACP:malonyl-[acyl-carrier-protein] C-acyltransferase (decarboxylating) (EC 2.3.1.0), encoded by 47715_._207_._peg_._420 and 47715_._207_._peg_._425.
- NADPH + H+ + 12-methyl-3-oxo-tetra-decanoyl-ACP => NADP + 12-methyl-3-hydroxy-tetra-decanoyl-ACP in the cytosol. 12-methyl-3-oxo-tetra-decanoyl-ACP:NADP+ oxidoreductase (EC 1.1.1.0), no gene assigned.
- 12-methyl-3-hydroxy-tetra-decanoyl-ACP => H2O + 12-methyl-trans-tetra-dec-2-enoyl-ACP in the cytosol. 12-methyl-3-hydroxy-tetra-decanoyl-ACP hydro-lyase (EC 4.2.1.0), no gene assigned.
- NADH + H+ + 12-methyl-trans-tetra-dec-2-enoyl-ACP => NAD + 12-methyl-tetra-decanoyl-ACP in the cytosol. 12-methyl-trans-tetra-dec-2-enoyl-ACP:NAD+ oxidoreductase (A-specific) (EC 1.3.1.0), no gene assigned.
- Malonyl-acyl-carrierprotein- + 12-methyl-tetra-decanoyl-ACP => CO2 + ACP + 14-methyl-3-oxo-hexa-decanoyl-ACP in the cytosol. 12-methyl-tetra-decanoyl-ACP:malonyl-[acyl-carrier-protein] C-acyltransferase (decarboxylating) (EC 2.3.1.0), encoded by 47715_._207_._peg_._420 and 47715_._207_._peg_._425.
- NADPH + H+ + 14-methyl-3-oxo-hexa-decanoyl-ACP => NADP + 14-methyl-3-hydroxy-hexa-decanoyl-ACP in the cytosol. 14-methyl-3-oxo-hexa-decanoyl-ACP:NADP+ oxidoreductase (EC 1.1.1.0), no gene assigned.
- 14-methyl-3-hydroxy-hexa-decanoyl-ACP => H2O + 14-methyl-trans-hexa-dec-2-enoyl-ACP in the cytosol. 14-methyl-3-hydroxy-hexa-decanoyl-ACP hydro-lyase (EC 4.2.1.0), no gene assigned.
- NADH + H+ + 14-methyl-trans-hexa-dec-2-enoyl-ACP => NAD + 14-methyl-hexa-decanoyl-ACP in the cytosol. 14-methyl-trans-hexa-dec-2-enoyl-ACP:NAD+ oxidoreductase (A-specific) (EC 1.3.1.0), no gene assigned.
- => DNA replication in the cytosol. DNA replication, encoded by (47715_._207_._peg_._1341 or 47715_._207_._peg_._1342) and (47715_._207_._peg_._2629 or 47715_._207_._peg_._820 or 47715_._207_._peg_._822 or 47715_._207_._peg_._827) and 47715_._207_._peg_._1292 and 47715_._207_._peg_._1293 and 47715_._207_._peg_._1300 and 47715_._207_._peg_._1322 and 47715_._207_._peg_._1333 and 47715_._207_._peg_._1334 and 47715_._207_._peg_._1378 and 47715_._207_._peg_._1520 and 47715_._207_._peg_._1542 and 47715_._207_._peg_._1898 and 47715_._207_._peg_._1904 and 47715_._207_._peg_._2256 and 47715_._207_._peg_._233 and 47715_._207_._peg_._828 and 47715_._207_._peg_._829 and 47715_._207_._peg_._833 and 47715_._207_._peg_._834.
- ATP + Guanidinoethyl methyl phosphate <=> ADP + H+ + N'-Phosphoguanidinoethyl methyl phosphate in the cytosol. ATP:guanidinoethyyl-methyl-phosphate phosphotransferase (EC 2.7.3.7), encoded by 47715_._207_._peg_._2799.
- ATP + H+ + ribose-5-phosphate <=> ADP + Ribose 1,5-bisphosphate in the cytosol. ATP:D-ribose-5-phosphate 1-phosphotransferase (EC 2.7.1.18), encoded by 47715_._207_._peg_._1697.
- 24 UDP-glucose + Isopentadecanoyllipoteichoic acid (n=24), linked, unsubstituted <=> 24 UDP + Isopentadecanoyllipoteichoic acid (n=24), linked, glucose substituted in the cytosol. isopentadecanoyl-lipoteichoic acid synthesis (n=24), linked, glucose substituted (EC 2.4.1.52), encoded by 47715_._207_._peg_._1879 or 47715_._207_._peg_._1880 or 47715_._207_._peg_._2021 or 47715_._207_._peg_._2022 or 47715_._207_._peg_._773 or 47715_._207_._peg_._774.
- CMP-N-acetylneuraminate + GT1a <=> CMP + H+ + GQ1 in the cytosol. rxn03463 (EC 2.4.99.8), encoded by 47715_._207_._peg_._1511.
- Neu5Ac + GT1b <=> H2O + GQ1 in the cytosol. Acylneuraminyl hydrolase (EC 3.2.1.18), encoded by 47715_._207_._peg_._2959.
- H2O + LACT <=> D-Glucose + Galactose in the cytosol. Lactose galactohydrolase (EC 3.2.1.108, 3.2.1.23), encoded by 47715_._207_._peg_._1597 or 47715_._207_._peg_._1597.
- H2O + Maltopentaose <=> D-Glucose + Maltotetraose in the cytosol. Maltodextrin glucosidase (maltopentaose), encoded by 47715_._207_._peg_._1417.
- 2 H+ + 2 Glucose-1-phosphate <=> D-Glucose + D-glucose-1,6-biphosphate in the cytosol. D-Glucose-1-phosphate:D-glucose-1-phosphate 6-phosphotransferase (EC 2.7.1.41), encoded by 47715_._207_._peg_._682 or 47715_._207_._peg_._689.
- H2O + Maltohexaose <=> D-Glucose + Maltopentaose in the cytosol. Maltodextrin glucosidase (maltohexaose), encoded by 47715_._207_._peg_._1417.
- H2O + Maltotetraose <=> D-Glucose + Amylotriose in the cytosol. Maltodextrin glucosidase (maltotetraose), encoded by 47715_._207_._peg_._1417.
- D-Glucose <=> D-Fructose in the cytosol. D-glucose aldose-ketose-isomerase (EC 5.3.1.5), encoded by 47715_._207_._peg_._1667 or 47715_._207_._peg_._2652.
- ATP + D-Fructose <=> ADP + H+ + D-fructose-6-phosphate in the cytosol. ATP:D-fructose 6-phosphotransferase (EC 2.7.1.1, 2.7.1.4), encoded by 47715_._207_._peg_._2307.
- ITP + D-fructose-6-phosphate <=> H+ + IDP + D-fructose-1,6-bisphosphate in the cytosol. ITP:D-fructose-6-phosphate 1-phosphotransferase (EC 2.7.1.11), encoded by 47715_._207_._peg_._1753.
- UTP + D-fructose-6-phosphate <=> UDP + H+ + D-fructose-1,6-bisphosphate in the cytosol. UTP:D-fructose-6-phosphate 1-phosphotransferase (EC 2.7.1.11), encoded by 47715_._207_._peg_._1753.
- ADP + D-fructose-6-phosphate <=> AMP + 2 H+ + D-fructose-1,6-bisphosphate in the cytosol. ADP:D-fructose-6-phosphate 1-phosphotransferase (EC 2.7.1.146), encoded by 47715_._207_._peg_._2049.
- CTP + D-fructose-6-phosphate <=> H+ + CDP + D-fructose-1,6-bisphosphate in the cytosol. CTP:D-fructose-6-phosphate 1-phosphotransferase (EC 2.7.1.11), encoded by 47715_._207_._peg_._1753.
- NAD + D-mannitol-1-phosphate <=> NADH + H+ + D-fructose-6-phosphate in the cytosol. D-Mannitol-1-phosphate:NAD+ 5-oxidoreductase (EC 1.1.1.17), encoded by 47715_._207_._peg_._873 or 47715_._207_._peg_._873.
- D-mannose-6-phosphate <=> D-fructose-6-phosphate in the cytosol. D-mannose-6-phosphate aldose-ketose-isomerase (EC 5.3.1.8), encoded by 47715_._207_._peg_._1592.